# Cardiolipin Biosynthesis CL(22:5(4Z,7Z,10Z,13Z,16Z)/18:0/22:5(4Z,7Z,10Z,13Z,16Z)/18:1(11Z)) (SMP0080067, PW081083)

Organism: Bos taurus
Category: Metabolic

## Summary
Cardiolipin (CL) is an important component of the inner mitochondrial membrane where it constitutes about 20% of the total lipid composition. It is essential for the optimal function of numerous enzymes that are involved in mitochondrial energy metabolism. (Wikipedia) Cardiolipin biosynthesis occurs mainly in the mitochondria, but there also exists an alternative synthesis route for CDP-diacylglycerol that takes place in the endoplasmic reticulum. This second route may supplement this pathway. All membrane-localized enzymes are coloured dark green in the image. First, dihydroxyacetone phosphate (or glycerone phosphate) from glycolysis is used by the cytosolic enzyme glycerol-3-phosphate dehydrogenase [NAD(+)] to synthesize sn-glycerol 3-phosphate. Second, the mitochondrial outer membrane enzyme glycerol-3-phosphate acyltransferase esterifies an acyl-group to the sn-1 position of sn-glycerol 3-phosphate to form 1-acyl-sn-glycerol 3-phosphate (lysophosphatidic acid or LPA). Third, the enzyme 1-acyl-sn-glycerol-3-phosphate acyltransferase converts LPA into phosphatidic acid (PA or 1,2-diacyl-sn-glycerol 3-phosphate) by esterifying an acyl-group to the sn-2 position of the glycerol backbone. PA is then transferred to the inner mitochondrial membrane to continue cardiolipin synthesis. Fourth, magnesium-dependent phosphatidate cytidylyltransferase catalyzes the conversion of PA into CDP-diacylglycerol. Fifth, CDP-diacylglycerol--glycerol-3-phosphate 3-phosphatidyltransferase synthesizes phosphatidylglycerophosphate (PGP). Sixth, phosphatidylglycerophosphatase and protein-tyrosine phosphatase dephosphorylates PGP to form phosphatidylglycerol (PG). Last, cardiolipin synthase catalyzes the synthesis of cardiolipin by transferring a phosphatidyl group from a second CDP-diacylglycerol to PG. It requires a divalent metal cation cofactor.

## Reactions
1. NADH + Dihydroxyacetone phosphate + Hydrogen Ion => NAD + Glycerol 3-phosphate; enzyme: Glycerol-3-phosphate dehydrogenase [NAD(+)], cytoplasmic (GPD1)
2. Osbondoyl-CoA + Glycerol 3-phosphate => Coenzyme A + LPA(22:5(4Z,7Z,10Z,13Z,16Z)/0:0); enzyme: Dihydroxyacetone phosphate acyltransferase (GNPAT)
3. Stearoyl-CoA + LPA(22:5(4Z,7Z,10Z,13Z,16Z)/0:0) => Coenzyme A + PA(22:5(4Z,7Z,10Z,13Z,16Z)/18:0); enzyme: 1-acyl-sn-glycerol-3-phosphate acyltransferase delta (AGPAT4)
4. Transport: PA(22:5(4Z,7Z,10Z,13Z,16Z)/18:0) [Mitochondrial Outer Membrane] => PA(22:5(4Z,7Z,10Z,13Z,16Z)/18:0) [Mitochondrial Inner Membrane]
5. Cytidine triphosphate + PA(22:5(4Z,7Z,10Z,13Z,16Z)/18:0) => CDP-DG(22:5(4Z,7Z,10Z,13Z,16Z)/18:0) + Pyrophosphate; enzyme: Phosphatidate cytidylyltransferase 2 (CDS2); EC 2.7.7.41
6. CDP-DG(22:5(4Z,7Z,10Z,13Z,16Z)/18:0) + Glycerol 3-phosphate => Cytidine monophosphate + PGP(22:5(4Z,7Z,10Z,13Z,16Z)/18:0); enzyme: CDP-diacylglycerol--glycerol-3-phosphate 3-phosphatidyltransferase, mitochondrial (PGS1); EC 2.7.8.5
7. PGP(22:5(4Z,7Z,10Z,13Z,16Z)/18:0) + Water => PG(22:5(4Z,7Z,10Z,13Z,16Z)/18:0) + Phosphate; enzyme: Protein tyrosine phosphatase, mitochondrial 1 (PTPMT1)
8. CDP-DG(22:5(4Z,7Z,10Z,13Z,16Z)/18:1(11Z)) + PG(22:5(4Z,7Z,10Z,13Z,16Z)/18:0) => Cytidine monophosphate + CL(22:5(4Z,7Z,10Z,13Z,16Z)/18:0/22:5(4Z,7Z,10Z,13Z,16Z)/18:1(11Z)); enzyme: CRLS1 protein (CRLS1)

## Linked pathways
Glycolysis via Dihydroxyacetone phosphate

## Proteins
Glycerol-3-phosphate dehydrogenase [NAD(+)], cytoplasmic (GPD1, Q5EA88); Phosphatidate cytidylyltransferase 2 (CDS2, A0JNC1); Dihydroxyacetone phosphate acyltransferase (GNPAT, A4IF87); CDP-diacylglycerol--glycerol-3-phosphate 3-phosphatidyltransferase, mitochondrial (PGS1, Q2KJ28); CRLS1 protein (CRLS1, A5PJS7); Protein tyrosine phosphatase, mitochondrial 1 (PTPMT1, Q2NKZ7); 1-acyl-sn-glycerol-3-phosphate acyltransferase delta (AGPAT4, Q5E9R2)

## Metabolites
CDP-DG(22:5(4Z,7Z,10Z,13Z,16Z)/18:0); CDP-DG(22:5(4Z,7Z,10Z,13Z,16Z)/18:1(11Z)); CL(22:5(4Z,7Z,10Z,13Z,16Z)/18:0/22:5(4Z,7Z,10Z,13Z,16Z)/18:1(11Z)); Coenzyme A; Cytidine monophosphate; Cytidine triphosphate; Dihydroxyacetone phosphate; Glycerol 3-phosphate; Hydrogen Ion; LPA(22:5(4Z,7Z,10Z,13Z,16Z)/0:0); NAD; NADH; Osbondoyl-CoA; PA(22:5(4Z,7Z,10Z,13Z,16Z)/18:0); PG(22:5(4Z,7Z,10Z,13Z,16Z)/18:0); PGP(22:5(4Z,7Z,10Z,13Z,16Z)/18:0); Phosphate; Pyrophosphate; Stearoyl-CoA; Water